One subsystem of 1496.5988.PATRIC.KEGGprot.bhi (csbl/cdifficile_diet_interactions), a genome-scale metabolic model of an organism or community that the file does not name: 4 reactions and 4 genes.
The model file names no subsystems; reactions are grouped by the subsystem or pathway that their identifiers have in BiGG, VMH, KEGG or MetaCyc, so a group may be only a fragment of its pathway.
Gene identifiers with a prefix, such as psyt:DSAG12_01122, appear to be sequence matches in KEGG and can belong to other species.

1. Propanoyl-Coa:(Acceptor) 2,3-Oxidoreductase, EC 1.3.99.3
   Acrylyl-CoA + FADH2 -> FAD + Propionyl-CoA  (cytosol)
   Genes: psyt:DSAG12_01122

2. 3-aminopropanal:NAD+ oxidoreductase, EC 1.2.1.-, 1.2.1.19, 1.2.1.3
   3-Aminopropanal + H2O + NAD <-> NADH + 2 H+ + beta-Alanine  (cytosol)
   Genes: cdf:CD630_22060

3. 3-Aminopropanoate:2-oxoglutarate aminotransferase, EC 2.6.1.19, 2.6.1.55
   beta-Alanine + 2-Oxoglutarate <-> 3-Oxopropanoate + L-Glutamate  (cytosol)
   Genes: cdf:CD630_21580

4. Pantoate:Beta-Alanine Ligase (Amp-Forming), EC 6.3.2.1
   ATP + beta-Alanine + Pantoate -> PPi + AMP + 2 H+ + PAN  (cytosol)
   Genes: cdf:CD630_15120

Genes: cdf:CD630_21580, psyt:DSAG12_01122, cdf:CD630_15120, cdf:CD630_22060

Subsystem: beta-Alanine metabolism